iCTH664 (maranasgroup/iCTH669): Valine, leucine and isoleucine degradation
Organism: an organism or community that the file does not name
4 reactions and 2 genes.
The model file names no subsystems; reactions are grouped by the subsystem or pathway that their identifiers have in BiGG, VMH, KEGG or MetaCyc, so a group may be only a fragment of its pathway.

1. Enoyl-coa hydratase, 3-Hydroxyisovaleryl-CoA forming (ECH_3hivcoa), EC 4.2.1.17
   3 Hydroxyisovaleryl CoA c <-> Dimethylacryloyl CoA c + H2O_c + H plus c  (cytosol)
   Genes: GenBank_Enoyl__CoA_hydratase/isomerase_Clo1313_2312

2. Aldehyde dehydrogenase (NAD+) (ALDH), EC 1.2.1.3
   H2O_c + 3 Oxo 2 methylpropanoate c + NAD_c -> 2 H plus c + Methylmalonate_c + NADH_c  (cytosol)
   Genes: GenBank_Aldehyde_Dehydrogenase_Clo1313_2911

3. 2 Methylprop 2 enoyl CoA  2 Methylbut 2 enoyl CoA (ECOAH9ir), EC 4.2.1.17
   2 methyl 3 hydroxy butyryl CoA c <-> Tiglyl CoA c + H2O_c  (cytosol)
   Genes: GenBank_Enoyl__CoA_hydratase/isomerase_Clo1313_2312

4. Methylmalonate-semialdehyde dehydrogenase (acylating) (MMSDH), EC 1.2.1.27
   CoA_c + 3 Oxo 2 methylpropanoate c + NAD_c -> CO2_c + NADH_c + Propionyl CoA c  (cytosol)